Glutamate metabolism in Bacteroides ovatus ATCC 8483
Subsystem of Bacteroides ovatus ATCC 8483 (cgj-tang/MAMBO_MCMC_run), a genome-scale metabolic model of Bacteroides ovatus ATCC 8483. It holds 7 reactions and 11 genes.
The model file names no subsystems; reactions are grouped by the subsystem or pathway that their identifiers have in BiGG, VMH, KEGG or MetaCyc, so a group may be only a fragment of its pathway.

- ATP + L-glutamate(1-) + Ammonium → ADP + L-glutamine + H+ + phosphate in the cytosol. glutamine synthetase (EC 6.3.1.2), encoded by 411476.11.peg.252 [g349] or 411476.11.peg.3206 [g350] or 411476.11.peg.4383 [g351].
- L-glutamine + H2O → L-glutamate(1-) + Ammonium in the cytosol. glutaminase (EC 3.5.1.2), encoded by 411476.11.peg.602 [g358].
- L-glutamate(1-) + H+ → 4-Aminobutanoate + CO2 in the cytosol. Glutamate Decarboxylase (EC 4.1.1.15), encoded by 0000000.0.peg.601 [g354].
- L-glutamate(1-) + H2O + NAD+ → 2-Oxoglutarate + H+ + NADH + Ammonium in the cytosol. glutamate dehydrogenase (NAD) (EC 1.4.1.4), encoded by 411476.11.peg.1721 [g355] or 411476.11.peg.1933 [g356].
- L-glutamate(1-) + H2O + NADP+ ⇌ 2-Oxoglutarate + H+ + NADPH + Ammonium in the cytosol. glutamate dehydrogenase (NADP) (EC 1.4.1.4), encoded by 411476.11.peg.1721 [g355] or 411476.11.peg.1933 [g356].
- 2 L-glutamate(1-) + NADP+ ⇌ 2-Oxoglutarate + L-glutamine + H+ + NADPH in the cytosol. L-Glutamate:NADP+ oxidoreductase (transaminating) (EC 1.4.1.13), encoded by 0000000.0.peg.3195 [g359] and 0000000.0.peg.3196 [g360].
- 2-Oxoglutarate + L-glutamine + H+ + NADPH → 2 L-glutamate(1-) + NADP+ in the cytosol. glutamate synthase (NADPH) (EC 1.4.1.13), encoded by 411476.11.peg.3195 [g364] and 411476.11.peg.3196 [g365].

Genes: 411476.11.peg.252, 411476.11.peg.3206, 411476.11.peg.4383, 0000000.0.peg.601, 411476.11.peg.1721, 411476.11.peg.1933, 411476.11.peg.602, 0000000.0.peg.3195, 0000000.0.peg.3196, 411476.11.peg.3195, 411476.11.peg.3196